Cardiolipin Biosynthesis CL(16:0/20:2(11Z,14Z)/18:1(9Z)/18:4(6Z,9Z,12Z,15Z)) (SMP0207050)

Organism: Homo sapiens
Category: Metabolite Pathway / Metabolic

Summary
Cardiolipin (CL) is an important component of the inner mitochondrial membrane where it constitutes about 20% of the total lipid composition. It is essential for the optimal function of numerous enzymes that are involved in mitochondrial energy metabolism (Wikipedia). Cardiolipin biosynthesis occurs mainly in the mitochondria, but there also exists an alternative synthesis route for CDP-diacylglycerol that takes place in the endoplasmic reticulum. This second route may supplement this pathway. All membrane-localized enzymes are coloured dark green in the image. First, dihydroxyacetone phosphate (or glycerone phosphate) from glycolysis is used by the cytosolic enzyme glycerol-3-phosphate dehydrogenase [NAD(+)] to synthesize sn-glycerol 3-phosphate. Second, the mitochondrial outer membrane enzyme glycerol-3-phosphate acyltransferase esterifies an acyl-group to the sn-1 position of sn-glycerol 3-phosphate to form 1-acyl-sn-glycerol 3-phosphate (lysophosphatidic acid or LPA). Third, the enzyme 1-acyl-sn-glycerol-3-phosphate acyltransferase converts LPA into phosphatidic acid (PA or 1,2-diacyl-sn-glycerol 3-phosphate) by esterifying an acyl-group to the sn-2 position of the glycerol backbone. PA is then transferred to the inner mitochondrial membrane to continue cardiolipin synthesis. Fourth, magnesium-dependent phosphatidate cytidylyltransferase catalyzes the conversion of PA into CDP-diacylglycerol. Fifth, CDP-diacylglycerol--glycerol-3-phosphate 3-phosphatidyltransferase synthesizes phosphatidylglycerophosphate (PGP). Sixth, phosphatidylglycerophosphatase and protein-tyrosine phosphatase dephosphorylates PGP to form phosphatidylglycerol (PG). Last, cardiolipin synthase catalyzes the synthesis of cardiolipin by transferring a phosphatidyl group from a second CDP-diacylglycerol to PG. It requires a divalent metal cation cofactor.

Proteins
Glycerol-3-phosphate dehydrogenase [NAD(+)], cytoplasmic (GPD1, P21695); 1-Acyl-sn-glycerol-3-phosphate acyltransferase epsilon (AGPAT5, Q9NUQ2); Phosphatidate cytidylyltransferase 2 (CDS2, O95674); CDP-diacylglycerol--glycerol-3-phosphate 3-phosphatidyltransferase, mitochondrial (PGS1, Q32NB8); Phosphatidylglycerophosphatase and protein-tyrosine phosphatase 1 (PTPMT1, Q8WUK0); Cardiolipin synthase (CRLS1, Q9UJA2); Glycerol-3-phosphate acyltransferase

Genes in the diagram
GPAM

Metabolites
Coenzyme A; Cytidine monophosphate; Cytidine triphosphate; Dihydroxyacetone phosphate; Eicosadienoyl-CoA; Glycerol 3-phosphate; Hydrogen Ion; LysoPA(16:0/0:0); NAD; NADH; PA(16:0/20:2(11Z,14Z)); PG(16:0/16:0); Phosphate; Pyrophosphate; Water

Reactions among these elements
1. Dihydroxyacetone phosphate + NADH => Glycerol 3-phosphate + NAD; catalysed by Glycerol-3-phosphate dehydrogenase [NAD(+)], cytoplasmic (GPD1)
2. LysoPA(16:0/0:0) + Eicosadienoyl-CoA => Coenzyme A + PA(16:0/20:2(11Z,14Z)); catalysed by 1-Acyl-sn-glycerol-3-phosphate acyltransferase epsilon

References
PMID 16678169, PMID 21173190, PMID 22409430, PMID 16460752, PMID 24549054, PMID 7772607, PMID 14702039, PMID 17974005